# Riboflavin metabolism - Bacteroides fragilis 638R
KEGG pathway bfg00740
Organism: Bacteroides fragilis 638R (Prokaryotes > Bacteria > Bacteroidota > Bacteroides)
Projected from a reference pathway through KEGG orthologs, so not all of it need apply to this organism.
Class: Metabolism > Metabolism of cofactors and vitamins

[Riboflavin biosynthesis, plants and bacteria, GTP => riboflavin/FMN/FAD (module M00125, partly present)]
1. GTP => 2,5-Diamino-6-(5-phospho-D-ribosylamino)pyrimidin-4(3H)-one. GTP + 4 H2O <=> Formate + 2,5-Diamino-6-(5-phospho-D-ribosylamino)pyrimidin-4(3H)-one + 2 Orthophosphate (R00425, EC 3.5.4.25). Catalysed by 3,4-dihydroxy 2-butanone 4-phosphate synthase / GTP cyclohydrolase II: ribA (BF638R_0593).
2. 2,5-Diamino-6-(5-phospho-D-ribosylamino)pyrimidin-4(3H)-one => 5-Amino-6-(5'-phosphoribosylamino)uracil. 2,5-Diamino-6-(5-phospho-D-ribosylamino)pyrimidin-4(3H)-one + H2O <=> 5-Amino-6-(5'-phosphoribosylamino)uracil + Ammonia (R03459, EC 3.5.4.26). Catalysed by diaminohydroxyphosphoribosylaminopyrimidine deaminase / 5-amino-6-(5-phosphoribosylamino)uracil reductase: ribD (BF638R_0516).
3. 5-Amino-6-(5'-phosphoribosylamino)uracil => 5-Amino-6-(5'-phospho-D-ribitylamino)uracil. 5-Amino-6-(5'-phospho-D-ribitylamino)uracil + NADP+ <=> 5-Amino-6-(5'-phosphoribosylamino)uracil + NADPH + H+ (R03458, EC 1.1.1.193). Catalysed by diaminohydroxyphosphoribosylaminopyrimidine deaminase / 5-amino-6-(5-phosphoribosylamino)uracil reductase: ribD.
4. 5-Amino-6-(5'-phospho-D-ribitylamino)uracil => 5-Amino-6-(1-D-ribitylamino)uracil. Reaction R07280. No gene is listed for this step.
5. New starting compound: D-Ribulose 5-phosphate => L-3,4-Dihydroxybutan-2-one 4-phosphate. D-Ribulose 5-phosphate <=> L-3,4-Dihydroxybutan-2-one 4-phosphate + Formate (R07281, EC 4.1.99.12). Catalysed by 3,4-dihydroxy 2-butanone 4-phosphate synthase / GTP cyclohydrolase II: ribA.
6. 5-Amino-6-(1-D-ribitylamino)uracil + L-3,4-Dihydroxybutan-2-one 4-phosphate => 6,7-Dimethyl-8-(D-ribityl)lumazine. 5-Amino-6-(1-D-ribitylamino)uracil + L-3,4-Dihydroxybutan-2-one 4-phosphate <=> 6,7-Dimethyl-8-(D-ribityl)lumazine + 2 H2O + Orthophosphate (R04457, EC 2.5.1.78). Catalysed by 6,7-dimethyl-8-ribityllumazine synthase: ribH (BF638R_0935).
7. 6,7-Dimethyl-8-(D-ribityl)lumazine => Riboflavin. 2 6,7-Dimethyl-8-(D-ribityl)lumazine <=> Riboflavin + 5-Amino-6-(1-D-ribitylamino)uracil (R00066, EC 2.5.1.9). Catalysed by riboflavin synthase: ribE (BF638R_2776).
8. Riboflavin => FMN. ATP + Riboflavin <=> ADP + FMN (R00549, EC 2.7.1.26). Catalysed by riboflavin kinase / FMN adenylyltransferase: BF638R_4227.
9. FMN => FAD. ATP + FMN <=> Diphosphate + FAD (R00161, EC 2.7.7.2). Catalysed by riboflavin kinase / FMN adenylyltransferase: BF638R_4227.

[Further reactions]
- Dimethylallyl diphosphate => Dimethylallyl phosphate. Dimethylallyl diphosphate + H2O <=> Dimethylallyl phosphate + Orthophosphate (R12896, EC 3.6.1.-). Catalysed by ADP-ribose diphosphatase: BF638R_4158.
